thiazole component of thiamine diphosphate biosynthesis I in Roseicyclus elongatus
Subsystem of Roseibacterium-elongatum (paromita98/RECONSTRUCTION-OF-GENOME-SCALE-METABOLIC-MODEL), a genome-scale metabolic model of Roseicyclus elongatus. It holds 3 reactions and 2 genes.

reaction | equation | compartment | EC | gene rule | PMID
rxn03909_c0: 1-Deoxy-D-xylulose-5-phosphate pyruvate-lyase (carboxylating) | H+ + Pyruvate + Glyceraldehyde3-phosphate => CO2 + 1-deoxy-D-xylulose5-phosphate | cytosol | 2.2.1.7, 4.1.3.37 | NZ_CP004372_1_1075766_1077652 or NZ_CP004372_1_1199918_1198026 | -
rxn25837_c0: RXN-9787 | L-Cysteine + a [ThiI sulfur-carrier protein]-L-cysteine => L-Alanine + a ThiI persulfide | cytosol | 2.8.1.7 | - | -
rxn25838_c0: RXN-9788 | 2 Reducedferredoxin + a ThiI persulfide + Adenylated-ThiS-Proteins => AMP + 2 Oxidizedferredoxin + a [ThiI sulfur-carrier protein]-L-cysteine + C-terminal Gly-NH-CH(2)-C(O)SH residue | cytosol | 2.8.1.7 | - | -